HOP92 (SysBioChalmers/EnzymeConstrained_humanModels): Acylglycerides metabolism
Organism: Homo sapiens
20 reactions and 26 genes.

1. HMR_0001, EC 3.1.1.34, 3.1.1.23
   chylomicron => chylomicron remnant + 77243 TAG-chylomicron pool  (extracellular)
   Genes: MGLL or ABHD12 or SDC1 or HSPG2 or ABHD6 or GPIHBP1
   Evidence: PMID 3942763, 1279089, 5057882, 8728311, 16200213

2. Triacylglycerol Lipase, EC 3.1.1.3
   1,2-diacylglycerol-chylomicron pool + H2O => 1-acylglycerol-chylomicron pool + fatty acid-chylomicron pool  (extracellular)
   Genes: PNPLA4 or LIPE or LIPG or DAGLA or DAGLB or PNPLA2 or PNLIPRP2

3. HMR_0005, EC 3.1.1.23
   1-acylglycerol-chylomicron pool + H2O => fatty acid-LD-TG1 pool + glycerol  (cytosol)
   Genes: MGLL or ABHD12 or ABHD6

4. HMR_0449, EC 1.1.5.3
   FAD + sn-glycerol-3-phosphate => DHAP + FADH2  (mitochondria)
   Genes: GPD2
   Evidence: PMID 7821823, 8687421, 8163052

5. HMR_0668, EC 3.1.1.3
   1,2-diacylglycerol-LD-PI pool + H2O => 1-acylglycerol-LD-PI pool + fatty acid-LD-PI pool  (cytosol)
   Genes: PNPLA4 or LIPE or LIPG or DAGLA or DAGLB or PNPLA2 or PNLIPRP2
   Evidence: PMID 11812220, 15224187

6. HMR_0683, EC 3.1.1.23
   1-acylglycerol-LD-PI pool + H2O => fatty acid-LD-PI pool + glycerol  (cytosol)
   Genes: MGLL or ABHD12 or ABHD6
   Evidence: PMID 15272052, 8526865, 889853, 9341166

7. HMR_0669, EC 3.1.1.3
   1,2-diacylglycerol-LD-PC pool + H2O => 1-acylglycerol-LD-PC pool + fatty acid-LD-PC pool  (cytosol)
   Genes: PNPLA4 or LIPE or LIPG or DAGLA or DAGLB or PNPLA2 or PNLIPRP2
   Evidence: PMID 11812220, 15224187

8. HMR_0680, EC 3.1.1.23
   1-acylglycerol-LD-PC pool + H2O => fatty acid-LD-PC pool + glycerol  (cytosol)
   Genes: MGLL or ABHD12 or ABHD6
   Evidence: PMID 15272052, 8526865, 889853, 9341166

9. HMR_0670, EC 3.1.1.3
   1,2-diacylglycerol-LD-PE pool + H2O => 1-acylglycerol-LD-PE pool + fatty acid-LD-PE pool  (cytosol)
   Genes: PNPLA4 or LIPE or LIPG or DAGLA or DAGLB or PNPLA2 or PNLIPRP2
   Evidence: PMID 11812220, 15224187

10. HMR_0681, EC 3.1.1.23
   1-acylglycerol-LD-PE pool + H2O => fatty acid-LD-PE pool + glycerol  (cytosol)
   Genes: MGLL or ABHD12 or ABHD6
   Evidence: PMID 15272052, 8526865, 889853, 9341166

11. HMR_0671, EC 3.1.1.3
   1,2-diacylglycerol-LD-PS pool + H2O => 1-acylglycerol-LD-PS pool + fatty acid-LD-PS pool  (cytosol)
   Genes: PNPLA4 or LIPE or LIPG or DAGLA or DAGLB or PNPLA2 or PNLIPRP2
   Evidence: PMID 11812220, 15224187

12. HMR_0682, EC 3.1.1.23
   1-acylglycerol-LD-PS pool + H2O => fatty acid-LD-PS pool + glycerol  (cytosol)
   Genes: MGLL or ABHD12 or ABHD6
   Evidence: PMID 15272052, 8526865, 889853, 9341166

13. Triacylglycerol Lipase, EC 3.1.1.3
   1,2-diacylglycerol-LD-SM pool + H2O => 1-acylglycerol-LD-SM pool + fatty acid-LD-SM pool  (cytosol)
   Genes: PNPLA4 or LIPE or LIPG or DAGLA or DAGLB or PNPLA2 or PNLIPRP2
   Evidence: PMID 11812220, 15224187

14. HMR_0684, EC 3.1.1.23
   1-acylglycerol-LD-SM pool + H2O => fatty acid-LD-SM pool + glycerol  (cytosol)
   Genes: MGLL or ABHD12 or ABHD6
   Evidence: PMID 15272052, 8526865, 889853, 9341166

15. HMR_7588, EC 2.3.1.42
   acyl-CoA-LD-TG2 pool + DHAP => acylglycerone-phosphate + CoA  (cytosol)
   Genes: GNPAT

16. HMR_0604, EC 2.7.1.107
   1,2-diacylglycerol-LD-TAG pool + ATP => ADP + H+ + phosphatidate-LD-TAG pool  (cytosol)
   Genes: DGKG or DGKA or DGKD or DGKH or DGKQ or DGKZ or DGKE or DGKI or DGKK

17. HMR_0605, EC 2.3.1.20, 2.3.1.22
   1,2-diacylglycerol-LD-TAG pool + acyl-CoA-LD-TG3 pool => CoA + TAG-LD pool  (cytosol)
   Genes: DGAT2 or DGAT1
   Evidence: PMID 9789033

18. HMR_0665, EC 3.1.1.3
   H2O + TAG-LD pool => 1,2-diacylglycerol-LD-TAG pool + fatty acid-LD-TG3 pool  (cytosol)
   Genes: PNPLA4 or LIPE or LIPG or DAGLA or DAGLB or PNPLA2 or PNLIPRP2
   Evidence: PMID 11812220, 15224187

19. HMR_0667, EC 3.1.1.3
   1,2-diacylglycerol-LD-TAG pool + H2O => 1-acylglycerol-LD-TG1 pool + fatty acid-LD-TG2 pool  (cytosol)
   Genes: PNPLA4 or LIPE or LIPG or DAGLA or DAGLB or PNPLA2 or PNLIPRP2
   Evidence: PMID 11812220, 15224187

20. HMR_0679, EC 3.1.1.23
   1-acylglycerol-LD-TG1 pool + H2O => fatty acid-LD-TG1 pool + glycerol  (cytosol)
   Genes: MGLL or ABHD12 or ABHD6
   Evidence: PMID 15272052, 8526865, 889853, 9341166